One subsystem of Model Exported from COBRA Toolbox (emilpaulitz/PCM), a genome-scale metabolic model of an organism or community that the file does not name: 12 reactions and 5 genes.

1. 4-hydroxyphenylpyruvate:oxygen oxidoreductase (hydroxylating,decarboxylating); 1.13.11.27
   O2, oxygen + 3-(4-Hydroxyphenyl)pyruvate + 7.53333 prot_P93836 -> Homogentisate + CO2, carbon dioxide  (chloroplast)
   Genes: At1g06570
   Rhea 16189, 16190; KEGG R02521; MetaNetX MNXR94843

2. phytyl-diphosphate:homogentisate phytyltransferase (decarboxylating), EC 2.5.1.115
   Homogentisate + [PR010401] Phytyl_diphosphate + 5.83112 prot_Q8VWJ1 -> Diphosphate, Pyrophosphate + 2-Methyl-6-phytylquinol + CO2, carbon dioxide  (chloroplast)
   Genes: At2g18950
   Rhea 37975, 37976; KEGG R07500; MetaNetX MNXR145202
   Note: Imported from aragem model, gpr from Uniprot

3. S-adenosyl-L-methionine:2-methyl-6-phytyl-1,4-benzoquinol C3-methyltransferase, EC 2.1.1.295
   2-Methyl-6-phytylquinol + S-Adenosylmethionine + 0.150496 prot_Q9LY74 -> H+, proton + 2,3-Dimethyl-5-phytylquinol + Adenosylhomocysteine  (chloroplast)
   Genes: At3g63410
   Rhea 37979, 37980; KEGG R07501; MetaNetX MNXR198492

4. S-adenosyl-L-methionine:2-methyl-6-phytyl-1,4-benzoquinol C3-methyltransferase (reversible), EC 2.1.1.295
   H+, proton + 2,3-Dimethyl-5-phytylquinol + Adenosylhomocysteine + 0.194986 prot_Q9LY74 -> 2-Methyl-6-phytylquinol + S-Adenosylmethionine  (chloroplast)
   Genes: At3g63410
   Rhea 37979, 37980; KEGG R07501; MetaNetX MNXR198492

5. delta-tocopherol lyase (decyclizing), EC 5.5.1.24
   2-Methyl-6-phytylquinol + 0.625611 prot_Q94FY7 -> delta-Tocopherol  (chloroplast)
   Genes: At4g32770
   Rhea 37987, 37988; KEGG R07503; MetaNetX MNXR195590

6. delta-tocopherol lyase (decyclizing) (reversible), EC 5.5.1.24
   delta-Tocopherol + 0.754851 prot_Q94FY7 -> 2-Methyl-6-phytylquinol  (chloroplast)
   Genes: At4g32770
   Rhea 37987, 37988; KEGG R07503; MetaNetX MNXR195590

7. S-adenosyl-L-methionine:delta-tocopherol 5-O-methyltransferase, EC 2.1.1.95
   delta-Tocopherol + S-Adenosylmethionine + 352546 prot_Q9ZSK1 -> H+, proton + beta-Tocopherol + Adenosylhomocysteine  (chloroplast)
   Genes: At1g64970
   Rhea 37991, 37992; KEGG R07504; MetaNetX MNXR188926
   Note: Imported from aragem model, gpr from Uniprot

8. (reversible)
   H+, proton + alpha-Tocopherol + Adenosylhomocysteine + 0.448197 prot_standard -> beta-Tocopherol + S-Adenosylmethionine  (chloroplast)
   KEGG R07508; MetaNetX MNXR111129
   Note: Enzyme not yet characterized but beta-tocopherol can be produced and alpha-tocopherol is the most active vitamin E

9. rxn07339
   beta-Tocopherol + S-Adenosylmethionine + 0.448197 prot_standard -> H+, proton + alpha-Tocopherol + Adenosylhomocysteine  (chloroplast)
   KEGG R07508; MetaNetX MNXR111129
   Note: Enzyme not yet characterized but beta-tocopherol can be produced and alpha-tocopherol is the most active vitamin E

10. S-adenosyl-L-methionine:gamma-tocopherol 5-O-methyltransferase, EC 2.1.1.95
   gamma-Tocopherol + S-Adenosylmethionine + 35254.6 prot_Q9ZSK1 -> H+, proton + alpha-Tocopherol + Adenosylhomocysteine  (chloroplast)
   Genes: At1g64970
   Rhea 24012, 24013; KEGG R07236; MetaNetX MNXR146572
   Note: Imported from aragem model, gpr from Uniprot

11. gamma-tocopherol lyase (decyclizing), EC 5.5.1.24
   2,3-Dimethyl-5-phytylquinol + 0.506237 prot_Q94FY7 -> gamma-Tocopherol  (chloroplast)
   Genes: At4g32770
   Rhea 37983, 37984; KEGG R07502; MetaNetX MNXR146509

12. gamma-tocopherol lyase (decyclizing) (reversible), EC 5.5.1.24
   gamma-Tocopherol + 0.677927 prot_Q94FY7 -> 2,3-Dimethyl-5-phytylquinol  (chloroplast)
   Genes: At4g32770
   Rhea 37983, 37984; KEGG R07502; MetaNetX MNXR146509

Subsystem: MetaCyc:vitamin E biosynthesis (tocopherols)